TCA cycle VII (acetate-producers) in an organism or community that the file does not name
Subsystem of miBC2022_Anaerotardibacter_muris_CLA_AA_M13-draft (thh32/MiMiC2), a genome-scale metabolic model of an organism or community that the file does not name. It holds 29 reactions and 8 genes.

reaction | equation | compartment | EC | gene rule | PMID
(S)-Malate:oxygen oxidoreductase | O2 + L-Malate → Oxaloacetate + H2O2 | cytosol | 1.1.5.4, 1.1.3.3 | - | -
acetyl-CoA:oxaloacetate C-acetyltransferase (thioester-hydrolysing) | H2O + Oxaloacetate + Acetyl-CoA → H+ + CoA + Citrate | cytosol | 2.3.3.16, 2.3.3.1, 4.1.3.7 | NODE_5_length_169996_cov_67.907809_47412_46120 | -
citrate hydroxymutase | Citrate ⇌ Isocitrate | cytosol | 4.2.1.3, 4.2.1.4 | NODE_1_length_475860_cov_74.251346_13826_11202 and NODE_3_length_236490_cov_50.923722_63226_64968 | -
Isocitrate:NADP+ oxidoreductase (decarboxylating) | NADP + Isocitrate → CO2 + NADPH + 2-Oxoglutarate | cytosol | 1.1.1.42 | NODE_1_length_475860_cov_74.251346_14966_13896 | -
Isocitrate:NADP+ oxidoreductase (decarboxylating) | NADP + Isocitrate ⇌ H+ + NADPH + Oxalosuccinate | cytosol | 1.1.1.42 | NODE_1_length_475860_cov_74.251346_14966_13896 | -
oxalosuccinate carboxy-lyase (2-oxoglutarate-forming) | H+ + Oxalosuccinate → CO2 + 2-Oxoglutarate | cytosol | 1.1.1.42 | NODE_1_length_475860_cov_74.251346_14966_13896 | -
Isocitrate:NADP+ oxidoreductase | NADP + D-threo-Isocitric acid ⇌ H+ + NADPH + Oxalosuccinate | cytosol | 1.1.1.42 | NODE_1_length_475860_cov_74.251346_14966_13896 | -
Isocitrate:NADP+ oxidoreductase | NADP + D-erythro-Isocitric acid ⇌ H+ + NADPH + Oxalosuccinate | cytosol | 1.1.1.42 | NODE_1_length_475860_cov_74.251346_14966_13896 | -
isocitrate hydro-lyase (cis-aconitate-forming) | Isocitrate ⇌ H2O + cis-Aconitate | cytosol | 4.2.1.3, 4.2.1.4 | NODE_1_length_475860_cov_74.251346_13826_11202 and NODE_3_length_236490_cov_50.923722_63226_64968 | -
citrate hydro-lyase (cis-aconitate-forming) | Citrate ⇌ H2O + cis-Aconitate | cytosol | 4.2.1.3, 4.2.1.4 | NODE_1_length_475860_cov_74.251346_13826_11202 and NODE_3_length_236490_cov_50.923722_63226_64968 | -
isocitrate hydro-lyase (cis-aconitate-forming) | D-threo-Isocitric acid ⇌ H2O + cis-Aconitate | cytosol | 4.2.1.3, 4.2.1.4 | NODE_1_length_475860_cov_74.251346_13826_11202 and NODE_3_length_236490_cov_50.923722_63226_64968 | -
isocitrate hydro-lyase (cis-aconitate-forming) | D-erythro-Isocitric acid ⇌ H2O + cis-Aconitate | cytosol | 4.2.1.3, 4.2.1.4 | NODE_1_length_475860_cov_74.251346_13826_11202 and NODE_3_length_236490_cov_50.923722_63226_64968 | -
citrate hydroxymutase | Citrate ⇌ D-threo-Isocitric acid | cytosol | 4.2.1.3, 4.2.1.4 | NODE_1_length_475860_cov_74.251346_13826_11202 and NODE_3_length_236490_cov_50.923722_63226_64968 | -
Isocitrate:NADP+ oxidoreductase (decarboxylating) | NADP + D-threo-Isocitric acid → CO2 + NADPH + 2-Oxoglutarate | cytosol | 1.1.1.42 | NODE_1_length_475860_cov_74.251346_14966_13896 | -
citrate hydroxymutase | Citrate ⇌ D-erythro-Isocitric acid | cytosol | 4.2.1.3, 4.2.1.4 | NODE_1_length_475860_cov_74.251346_13826_11202 and NODE_3_length_236490_cov_50.923722_63226_64968 | -
Isocitrate:NADP+ oxidoreductase (decarboxylating) | NADP + D-erythro-Isocitric acid → CO2 + NADPH + 2-Oxoglutarate | cytosol | 1.1.1.42 | NODE_1_length_475860_cov_74.251346_14966_13896 | -
(S)-malate hydro-lyase (fumarate-forming) | L-Malate ⇌ H2O + Fumarate | cytosol | 4.2.1.2 | - | -
fumarate reductase | Fumarate + Menaquinol 8 → Succinate + Menaquinone 8 | cytosol | 1.3.5.1 | NODE_4_length_184267_cov_51.118079_72835_71126 | -
Succinate:(acceptor) oxidoreductase | H+ + FAD + Succinate → Fumarate + FADH2 | cytosol | 1.3.5.1 | NODE_4_length_184267_cov_51.118079_72832_71123 | -
fumarate reductase | Fumarate + 2-Demethylmenaquinol 8 → Succinate + 2-Demethylmenaquinone 8 | cytosol | 1.3.5.1 | NODE_4_length_184267_cov_51.118079_72835_71126 | -
fumarate reductase complex (i.e. FRD, involved in anaerobic respiration, repressed in aerobic respiration) | Succinate + Ubiquinone-8 → Fumarate + Ubiquinol-8 | cytosol | 1.3.5.1 | NODE_4_length_184267_cov_51.118079_72832_71123 | -
succinate dehydrogenase (menaquinol 7:0 proton) | Fumarate [cytosol] + mql7 [extracellular space] ⇌ Succinate [cytosol] + Menaquinone 7 [extracellular space] | several | 1.3.5.1 | NODE_4_length_184267_cov_51.118079_72835_71126 | -
Succinic dehydrogenase | Succinate + Ubiquinone-6 → Fumarate + Ubiquinol-6 | cytosol | 1.3.5.1 | NODE_4_length_184267_cov_51.118079_72832_71123 | -
succinate dehydrogenase (methylmenaquinol 7: 0proton) | Fumarate [cytosol] + methymenaquinol 7 [extracellular space] → Succinate [cytosol] + methylmenaquinone 7 [extracellular space] | several | 1.3.5.1 | NODE_4_length_184267_cov_51.118079_72835_71126 | -
RXN-8807 | Acetyl-CoA + Succinate ⇌ Acetate + Succinyl-CoA | cytosol | 2.8.3.18 | NODE_1_length_475860_cov_74.251346_411265_412422 or NODE_2_length_297936_cov_54.711142_45403_46701 | -
Malate dehydrogenase (menaquinone 8 as acceptor) | L-Malate + Menaquinone 8 → Oxaloacetate + Menaquinol 8 | cytosol | 1.1.5.4, 1.1.3.3 | - | -
(S)-Malate:(acceptor) oxidoreductase | H+ + FAD + L-Malate → Oxaloacetate + FADH2 | cytosol | 1.1.5.4, 1.1.3.3 | - | -
FAD-dependent malate dehydrogenase | L-Malate + Ubiquinone-8 → Oxaloacetate + Ubiquinol-8 | cytosol | 1.1.5.4, 1.1.3.3 | - | -
MDH4 | L-Malate + Menaquinone6 → Oxaloacetate + Menaquinol6 | cytosol | 1.1.5.4, 1.1.3.3 | - | -